Metabolic pathways - Proteiniphilum saccharofermentans (part 1 of 6)
KEGG pathway psac01100
Organism: Proteiniphilum saccharofermentans (Prokaryotes > Bacteria > Bacteroidota > Proteiniphilum)
Projected from a reference pathway through KEGG orthologs, so not all of it need apply to this organism.
Class: Pathway map

[Fatty acid biosynthesis, elongation (module M00083, complete in this genome)]
(1) Acetyl-[acyl-carrier protein] + Malonyl-[acyl-carrier protein] <=> Acetoacetyl-[acp]. Acetyl-[acyl-carrier protein] + Malonyl-[acyl-carrier protein] <=> Acetoacetyl-[acp] + CO2 + Acyl-carrier protein (R04355, EC 2.3.1.179, 2.3.1.41). Catalysed by 3-oxoacyl-[acyl-carrier-protein] synthase I: PSM36_2789; 3-oxoacyl-[acyl-carrier-protein] synthase II: fabF (PSM36_0258), PSM36_0569, PSM36_2780.
(2) Acetoacetyl-[acp] <=> (3R)-3-Hydroxybutanoyl-[acyl-carrier protein]. (3R)-3-Hydroxybutanoyl-[acyl-carrier protein] + NADP+ <=> Acetoacetyl-[acp] + NADPH + H+ (R04533, EC 1.1.1.100). Catalysed by 3-oxoacyl-[acyl-carrier protein] reductase: PSM36_0570, fabG1 (PSM36_1654), fabG3 (PSM36_2790).
(3) (3R)-3-Hydroxybutanoyl-[acyl-carrier protein] <=> But-2-enoyl-[acyl-carrier protein]. (3R)-3-Hydroxybutanoyl-[acyl-carrier protein] <=> But-2-enoyl-[acyl-carrier protein] + H2O (R04428, EC 4.2.1.59). Catalysed by 3-hydroxyacyl-[acyl-carrier-protein] dehydratase: PSM36_0567, PSM36_2775; UDP-3-O-[3-hydroxymyristoyl] N-acetylglucosamine deacetylase / 3-hydroxyacyl-[acyl-carrier-protein] dehydratase: PSM36_2345, lpxC_fabZ (PSM36_2428).
(4) But-2-enoyl-[acyl-carrier protein] <=> Butyryl-[acp]. Butyryl-[acp] + NAD+ <=> But-2-enoyl-[acyl-carrier protein] + NADH + H+ (R04429, EC 1.3.1.9). Catalysed by enoyl-[acyl-carrier protein] reductase I: PSM36_3448; enoyl-[acyl-carrier protein] reductase II: PSM36_0249. Alternatively: Butyryl-[acp] + NADP+ <=> But-2-enoyl-[acyl-carrier protein] + NADPH + H+ (R04430, EC 1.3.1.10). Catalysed by enoyl-[acyl-carrier protein] reductase I: PSM36_3448.
(5) Butyryl-[acp] + Malonyl-[acyl-carrier protein] <=> 3-Oxohexanoyl-[acp]. Butyryl-[acp] + Malonyl-[acyl-carrier protein] <=> 3-Oxohexanoyl-[acp] + CO2 + Acyl-carrier protein (R04952, EC 2.3.1.179, 2.3.1.41). Catalysed by 3-oxoacyl-[acyl-carrier-protein] synthase I: PSM36_2789; 3-oxoacyl-[acyl-carrier-protein] synthase II: fabF, PSM36_0569, PSM36_2780.
(6) 3-Oxohexanoyl-[acp] <=> (3R)-3-Hydroxyhexanoyl-[acyl-carrier protein]. (3R)-3-Hydroxyhexanoyl-[acyl-carrier protein] + NADP+ <=> 3-Oxohexanoyl-[acp] + NADPH + H+ (R04953, EC 1.1.1.100). Catalysed by 3-oxoacyl-[acyl-carrier protein] reductase: PSM36_0570, fabG1, fabG3.
(7) (3R)-3-Hydroxyhexanoyl-[acyl-carrier protein] <=> trans-Hex-2-enoyl-[acp]. (3R)-3-Hydroxyhexanoyl-[acyl-carrier protein] <=> trans-Hex-2-enoyl-[acp] + H2O (R04954, EC 4.2.1.59). Catalysed by 3-hydroxyacyl-[acyl-carrier-protein] dehydratase: PSM36_0567, PSM36_2775; UDP-3-O-[3-hydroxymyristoyl] N-acetylglucosamine deacetylase / 3-hydroxyacyl-[acyl-carrier-protein] dehydratase: PSM36_2345, lpxC_fabZ.
(8) trans-Hex-2-enoyl-[acp] <=> Hexanoyl-[acp]. Hexanoyl-[acp] + NAD+ <=> trans-Hex-2-enoyl-[acp] + NADH + H+ (R04955, EC 1.3.1.9). Catalysed by enoyl-[acyl-carrier protein] reductase I: PSM36_3448; enoyl-[acyl-carrier protein] reductase II: PSM36_0249. Alternatively: Hexanoyl-[acp] + NADP+ <=> trans-Hex-2-enoyl-[acp] + NADPH + H+ (R04956, EC 1.3.1.10). Catalysed by enoyl-[acyl-carrier protein] reductase I: PSM36_3448.
(9) Hexanoyl-[acp] + Malonyl-[acyl-carrier protein] <=> 3-Oxooctanoyl-[acp]. Hexanoyl-[acp] + Malonyl-[acyl-carrier protein] <=> 3-Oxooctanoyl-[acp] + CO2 + Acyl-carrier protein (R04957, EC 2.3.1.179, 2.3.1.41). Catalysed by 3-oxoacyl-[acyl-carrier-protein] synthase I: PSM36_2789; 3-oxoacyl-[acyl-carrier-protein] synthase II: fabF, PSM36_0569, PSM36_2780.
(10) 3-Oxooctanoyl-[acp] <=> (3R)-3-Hydroxyoctanoyl-[acyl-carrier protein]. (3R)-3-Hydroxyoctanoyl-[acyl-carrier protein] + NADP+ <=> 3-Oxooctanoyl-[acp] + NADPH + H+ (R04536, EC 1.1.1.100). Catalysed by 3-oxoacyl-[acyl-carrier protein] reductase: PSM36_0570, fabG1, fabG3.
(11) (3R)-3-Hydroxyoctanoyl-[acyl-carrier protein] <=> trans-Oct-2-enoyl-[acp]. (3R)-3-Hydroxyoctanoyl-[acyl-carrier protein] <=> trans-Oct-2-enoyl-[acp] + H2O (R04537, EC 4.2.1.59). Catalysed by 3-hydroxyacyl-[acyl-carrier-protein] dehydratase: PSM36_0567, PSM36_2775; UDP-3-O-[3-hydroxymyristoyl] N-acetylglucosamine deacetylase / 3-hydroxyacyl-[acyl-carrier-protein] dehydratase: PSM36_2345, lpxC_fabZ.
(12) trans-Oct-2-enoyl-[acp] <=> Octanoyl-[acp]. Octanoyl-[acp] + NAD+ <=> trans-Oct-2-enoyl-[acp] + NADH + H+ (R04958, EC 1.3.1.9). Catalysed by enoyl-[acyl-carrier protein] reductase I: PSM36_3448; enoyl-[acyl-carrier protein] reductase II: PSM36_0249. Alternatively: Octanoyl-[acp] + NADP+ <=> trans-Oct-2-enoyl-[acp] + NADPH + H+ (R04959, EC 1.3.1.10). Catalysed by enoyl-[acyl-carrier protein] reductase I: PSM36_3448.
(13) Octanoyl-[acp] + Malonyl-[acyl-carrier protein] <=> 3-Oxodecanoyl-[acp]. Octanoyl-[acp] + Malonyl-[acyl-carrier protein] <=> 3-Oxodecanoyl-[acp] + CO2 + Acyl-carrier protein (R04960, EC 2.3.1.179, 2.3.1.41). Catalysed by 3-oxoacyl-[acyl-carrier-protein] synthase I: PSM36_2789; 3-oxoacyl-[acyl-carrier-protein] synthase II: fabF, PSM36_0569, PSM36_2780.
(14) 3-Oxodecanoyl-[acp] <=> (3R)-3-Hydroxydecanoyl-[acyl-carrier protein]. (3R)-3-Hydroxydecanoyl-[acyl-carrier protein] + NADP+ <=> 3-Oxodecanoyl-[acp] + NADPH (R04534, EC 1.1.1.100). Catalysed by 3-oxoacyl-[acyl-carrier protein] reductase: PSM36_0570, fabG1, fabG3.
(15) (3R)-3-Hydroxydecanoyl-[acyl-carrier protein] <=> trans-Dec-2-enoyl-[acp]. (3R)-3-Hydroxydecanoyl-[acyl-carrier protein] <=> trans-Dec-2-enoyl-[acp] + H2O (R04535, EC 4.2.1.59). Catalysed by 3-hydroxyacyl-[acyl-carrier-protein] dehydratase: PSM36_0567, PSM36_2775; UDP-3-O-[3-hydroxymyristoyl] N-acetylglucosamine deacetylase / 3-hydroxyacyl-[acyl-carrier-protein] dehydratase: PSM36_2345, lpxC_fabZ.
(16) trans-Dec-2-enoyl-[acp] <=> Decanoyl-[acp]. Decanoyl-[acp] + NAD+ <=> trans-Dec-2-enoyl-[acp] + NADH + H+ (R04961, EC 1.3.1.9). Catalysed by enoyl-[acyl-carrier protein] reductase I: PSM36_3448; enoyl-[acyl-carrier protein] reductase II: PSM36_0249. Alternatively: Decanoyl-[acp] + NADP+ <=> trans-Dec-2-enoyl-[acp] + NADPH + H+ (R04962, EC 1.3.1.10). Catalysed by enoyl-[acyl-carrier protein] reductase I: PSM36_3448.
(17) Decanoyl-[acp] + Malonyl-[acyl-carrier protein] <=> 3-Oxododecanoyl-[acp]. Decanoyl-[acp] + Malonyl-[acyl-carrier protein] <=> 3-Oxododecanoyl-[acp] + CO2 + Acyl-carrier protein (R04963, EC 2.3.1.179, 2.3.1.41). Catalysed by 3-oxoacyl-[acyl-carrier-protein] synthase I: PSM36_2789; 3-oxoacyl-[acyl-carrier-protein] synthase II: fabF, PSM36_0569, PSM36_2780.
(18) 3-Oxododecanoyl-[acp] <=> (3R)-3-Hydroxydodecanoyl-[acyl-carrier protein]. (3R)-3-Hydroxydodecanoyl-[acyl-carrier protein] + NADP+ <=> 3-Oxododecanoyl-[acp] + NADPH + H+ (R04964, EC 1.1.1.100). Catalysed by 3-oxoacyl-[acyl-carrier protein] reductase: PSM36_0570, fabG1, fabG3.
(19) (3R)-3-Hydroxydodecanoyl-[acyl-carrier protein] <=> trans-Dodec-2-enoyl-[acp]. (3R)-3-Hydroxydodecanoyl-[acyl-carrier protein] <=> trans-Dodec-2-enoyl-[acp] + H2O (R04965, EC 4.2.1.59). Catalysed by 3-hydroxyacyl-[acyl-carrier-protein] dehydratase: PSM36_0567, PSM36_2775; UDP-3-O-[3-hydroxymyristoyl] N-acetylglucosamine deacetylase / 3-hydroxyacyl-[acyl-carrier-protein] dehydratase: PSM36_2345, lpxC_fabZ.
(20) trans-Dodec-2-enoyl-[acp] <=> Dodecanoyl-[acyl-carrier protein]. Dodecanoyl-[acyl-carrier protein] + NAD+ <=> trans-Dodec-2-enoyl-[acp] + NADH + H+ (R04724, EC 1.3.1.9). Catalysed by enoyl-[acyl-carrier protein] reductase I: PSM36_3448; enoyl-[acyl-carrier protein] reductase II: PSM36_0249. Alternatively: Dodecanoyl-[acyl-carrier protein] + NADP+ <=> trans-Dodec-2-enoyl-[acp] + NADPH + H+ (R04725, EC 1.3.1.10). Catalysed by enoyl-[acyl-carrier protein] reductase I: PSM36_3448.
(21) Dodecanoyl-[acyl-carrier protein] + Malonyl-[acyl-carrier protein] <=> 3-Oxotetradecanoyl-[acp]. Dodecanoyl-[acyl-carrier protein] + Malonyl-[acyl-carrier protein] <=> 3-Oxotetradecanoyl-[acp] + CO2 + Acyl-carrier protein (R04726, EC 2.3.1.179, 2.3.1.41). Catalysed by 3-oxoacyl-[acyl-carrier-protein] synthase I: PSM36_2789; 3-oxoacyl-[acyl-carrier-protein] synthase II: fabF, PSM36_0569, PSM36_2780.
(22) 3-Oxotetradecanoyl-[acp] <=> (3R)-3-Hydroxytetradecanoyl-[acyl-carrier protein]. (3R)-3-Hydroxytetradecanoyl-[acyl-carrier protein] + NADP+ <=> 3-Oxotetradecanoyl-[acp] + NADPH + H+ (R04566, EC 1.1.1.100). Catalysed by 3-oxoacyl-[acyl-carrier protein] reductase: PSM36_0570, fabG1, fabG3.
(23) (3R)-3-Hydroxytetradecanoyl-[acyl-carrier protein] <=> trans-Tetradec-2-enoyl-[acp]. (3R)-3-Hydroxytetradecanoyl-[acyl-carrier protein] <=> trans-Tetradec-2-enoyl-[acp] + H2O (R04568, EC 4.2.1.59). Catalysed by 3-hydroxyacyl-[acyl-carrier-protein] dehydratase: PSM36_0567, PSM36_2775; UDP-3-O-[3-hydroxymyristoyl] N-acetylglucosamine deacetylase / 3-hydroxyacyl-[acyl-carrier-protein] dehydratase: PSM36_2345, lpxC_fabZ.
(24) trans-Tetradec-2-enoyl-[acp] <=> Tetradecanoyl-[acp]. Tetradecanoyl-[acp] + NAD+ <=> trans-Tetradec-2-enoyl-[acp] + NADH + H+ (R04966, EC 1.3.1.9). Catalysed by enoyl-[acyl-carrier protein] reductase I: PSM36_3448; enoyl-[acyl-carrier protein] reductase II: PSM36_0249. Alternatively: Tetradecanoyl-[acp] + NADP+ <=> trans-Tetradec-2-enoyl-[acp] + NADPH + H+ (R04967, EC 1.3.1.10). Catalysed by enoyl-[acyl-carrier protein] reductase I: PSM36_3448.
(25) Tetradecanoyl-[acp] + Malonyl-[acyl-carrier protein] <=> 3-Oxohexadecanoyl-[acp]. Tetradecanoyl-[acp] + Malonyl-[acyl-carrier protein] <=> 3-Oxohexadecanoyl-[acp] + CO2 + Acyl-carrier protein (R04968, EC 2.3.1.179, 2.3.1.41). Catalysed by 3-oxoacyl-[acyl-carrier-protein] synthase I: PSM36_2789; 3-oxoacyl-[acyl-carrier-protein] synthase II: fabF, PSM36_0569, PSM36_2780.
(26) 3-Oxohexadecanoyl-[acp] <=> (3R)-3-Hydroxypalmitoyl-[acyl-carrier protein]. (3R)-3-Hydroxypalmitoyl-[acyl-carrier protein] + NADP+ <=> 3-Oxohexadecanoyl-[acp] + NADPH + H+ (R04543, EC 1.1.1.100). Catalysed by 3-oxoacyl-[acyl-carrier protein] reductase: PSM36_0570, fabG1, fabG3.
(27) (3R)-3-Hydroxypalmitoyl-[acyl-carrier protein] <=> trans-Hexadec-2-enoyl-[acp]. (3R)-3-Hydroxypalmitoyl-[acyl-carrier protein] <=> trans-Hexadec-2-enoyl-[acp] + H2O (R04544, EC 4.2.1.59). Catalysed by 3-hydroxyacyl-[acyl-carrier-protein] dehydratase: PSM36_0567, PSM36_2775; UDP-3-O-[3-hydroxymyristoyl] N-acetylglucosamine deacetylase / 3-hydroxyacyl-[acyl-carrier-protein] dehydratase: PSM36_2345, lpxC_fabZ.
(28) trans-Hexadec-2-enoyl-[acp] <=> Hexadecanoyl-[acp]. Hexadecanoyl-[acp] + NAD+ <=> trans-Hexadec-2-enoyl-[acp] + NADH + H+ (R04969, EC 1.3.1.9). Catalysed by enoyl-[acyl-carrier protein] reductase I: PSM36_3448; enoyl-[acyl-carrier protein] reductase II: PSM36_0249. Alternatively: Hexadecanoyl-[acp] + NADP+ <=> trans-Hexadec-2-enoyl-[acp] + NADPH + H+ (R04970, EC 1.3.1.10). Catalysed by enoyl-[acyl-carrier protein] reductase I: PSM36_3448.

[Citrate cycle (TCA cycle, Krebs cycle) (module M00009, complete in this genome)]
(1) Acetyl-CoA + Oxaloacetate <=> Citrate. Citrate + CoA <=> Acetyl-CoA + H2O + Oxaloacetate (R00351, EC 2.3.3.1, 2.3.3.5). Catalysed by citrate synthase: PSM36_0889.
(2) Citrate <=> Isocitrate. Citrate <=> cis-Aconitate + H2O (R01325, EC 4.2.1.3). Catalysed by aconitate hydratase: PSM36_0887, acn (PSM36_2434). Then: Isocitrate <=> cis-Aconitate + H2O (R01900, EC 4.2.1.3). Catalysed by aconitate hydratase: PSM36_0887, acn. Alternatively: Citrate <=> Isocitrate (R01324, EC 4.2.1.3). Catalysed by aconitate hydratase: PSM36_0887, acn.
(3) Isocitrate <=> 2-Oxoglutarate. Isocitrate + NADP+ <=> Oxalosuccinate + NADPH + H+ (R01899, EC 1.1.1.42). Catalysed by isocitrate dehydrogenase: icd (PSM36_0888), PSM36_0890. Then: Oxalosuccinate <=> 2-Oxoglutarate + CO2 (R00268, EC 1.1.1.42). Catalysed by isocitrate dehydrogenase: icd, PSM36_0890. Alternatively: Isocitrate + NADP+ <=> 2-Oxoglutarate + CO2 + NADPH + H+ (R00267, EC 1.1.1.42). Catalysed by isocitrate dehydrogenase: icd, PSM36_0890.
(4) 2-Oxoglutarate + Enzyme N6-(lipoyl)lysine => [Dihydrolipoyllysine-residue succinyltransferase] S-succinyldihydrolipoyllysine. 2-Oxoglutarate + Thiamin diphosphate <=> 3-Carboxy-1-hydroxypropyl-ThPP + CO2 (R00621, EC 1.2.4.2). Catalysed by 2-oxoglutarate dehydrogenase E1 component: odhA (PSM36_2995). Then: 3-Carboxy-1-hydroxypropyl-ThPP + Enzyme N6-(lipoyl)lysine <=> [Dihydrolipoyllysine-residue succinyltransferase] S-succinyldihydrolipoyllysine + Thiamin diphosphate (R03316, EC 1.2.4.2). Catalysed by 2-oxoglutarate dehydrogenase E1 component: odhA. Alternatively: 2-Oxoglutarate + Enzyme N6-(lipoyl)lysine <=> [Dihydrolipoyllysine-residue succinyltransferase] S-succinyldihydrolipoyllysine + CO2 (R01700, EC 1.2.4.2). Catalysed by 2-oxoglutarate dehydrogenase E1 component: odhA.
(5) [Dihydrolipoyllysine-residue succinyltransferase] S-succinyldihydrolipoyllysine => Succinyl-CoA + Enzyme N6-(dihydrolipoyl)lysine. Succinyl-CoA + Enzyme N6-(dihydrolipoyl)lysine <=> CoA + [Dihydrolipoyllysine-residue succinyltransferase] S-succinyldihydrolipoyllysine (R02570, EC 2.3.1.61). Catalysed by 2-oxoglutarate dehydrogenase E2 component (dihydrolipoamide succinyltransferase): PSM36_2994.
(6) Enzyme N6-(dihydrolipoyl)lysine <=> Enzyme N6-(lipoyl)lysine. Enzyme N6-(dihydrolipoyl)lysine + NAD+ <=> Enzyme N6-(lipoyl)lysine + NADH + H+ (R07618, EC 1.8.1.4). Catalysed by dihydrolipoyl dehydrogenase: PSM36_2183, PSM36_2445.
- Alternative to steps 4-5: 2-Oxoglutarate <=> Succinyl-CoA. 2 Reduced ferredoxin + Succinyl-CoA + CO2 + 2 H+ <=> 2 Oxidized ferredoxin + 2-Oxoglutarate + CoA (R01197, EC 1.2.7.11, 1.2.7.3). Catalysed by 2-oxoglutarate/2-oxoacid ferredoxin oxidoreductase subunit alpha: vorB (PSM36_0712), korA (PSM36_2330); 2-oxoglutarate/2-oxoacid ferredoxin oxidoreductase subunit beta: vorA (PSM36_0714), korB (PSM36_2331); 2-oxoglutarate ferredoxin oxidoreductase subunit delta: PSM36_0711; 2-oxoglutarate ferredoxin oxidoreductase subunit gamma: PSM36_0715.
(7) Succinyl-CoA <=> Succinate. ATP + Succinate + CoA <=> ADP + Orthophosphate + Succinyl-CoA (R00405, EC 6.2.1.5). Catalysed by succinyl-CoA synthetase alpha subunit: sucD (PSM36_0686); succinyl-CoA synthetase beta subunit: sucC (PSM36_0687).
(8) Succinate <=> Fumarate. Quinone + Succinate <=> Hydroquinone + Fumarate (R02164, EC 1.3.5.1). Catalysed by succinate dehydrogenase flavoprotein subunit: sdhA (PSM36_3247); succinate dehydrogenase iron-sulfur subunit: PSM36_3248; succinate dehydrogenase cytochrome b subunit: PSM36_3246.
(9) Fumarate <=> (S)-Malate. (S)-Malate <=> Fumarate + H2O (R01082, EC 4.2.1.2). Catalysed by fumarate hydratase, class I: fumA (PSM36_3171); fumarate hydratase, class II: fumC (PSM36_3172).
(10) (S)-Malate <=> Oxaloacetate. (S)-Malate + NAD+ <=> Oxaloacetate + NADH + H+ (R00342, EC 1.1.1.37). Catalysed by malate dehydrogenase: mdh (PSM36_2514).

[Tetrahydrofolate biosynthesis, GTP => THF (module M00126, complete in this genome)]
(1) GTP <=> Formamidopyrimidine nucleoside triphosphate. GTP + H2O <=> Formamidopyrimidine nucleoside triphosphate (R00428, EC 3.5.4.16). Catalysed by GTP cyclohydrolase IA: folE (PSM36_2404).
(2) Formamidopyrimidine nucleoside triphosphate <=> 2,5-Diaminopyrimidine nucleoside triphosphate. Formamidopyrimidine nucleoside triphosphate + H2O <=> 2,5-Diaminopyrimidine nucleoside triphosphate + Formate (R05046, EC 3.5.4.16). Catalysed by GTP cyclohydrolase IA: folE.
(3) 2,5-Diaminopyrimidine nucleoside triphosphate <=> 2,5-Diamino-6-(5'-triphosphoryl-3',4'-trihydroxy-2'-oxopentyl)-amino-4-oxopyrimidine (R05048, EC 3.5.4.16). Catalysed by GTP cyclohydrolase IA: folE.
(4) 2,5-Diamino-6-(5'-triphosphoryl-3',4'-trihydroxy-2'-oxopentyl)-amino-4-oxopyrimidine <=> 7,8-Dihydroneopterin 3'-triphosphate. 7,8-Dihydroneopterin 3'-triphosphate + H2O <=> 2,5-Diamino-6-(5'-triphosphoryl-3',4'-trihydroxy-2'-oxopentyl)-amino-4-oxopyrimidine (R04639, EC 3.5.4.16). Catalysed by GTP cyclohydrolase IA: folE.
(5) 7,8-Dihydroneopterin 3'-triphosphate <=> Dihydroneopterin phosphate. Reaction R04638. No gene is listed for this step.
(6) Dihydroneopterin phosphate <=> 7,8-Dihydroneopterin. Reaction R04621. No gene is listed for this step.
- Alternative to steps 5-6: 7,8-Dihydroneopterin 3'-triphosphate <=> 7,8-Dihydroneopterin. 7,8-Dihydroneopterin 3'-triphosphate + 3 H2O <=> 7,8-Dihydroneopterin + 3 Orthophosphate (R04620, EC 3.1.3.1). Catalysed by alkaline phosphatase: PSM36_0036, PSM36_0253.
(7) 7,8-Dihydroneopterin <=> 6-(Hydroxymethyl)-7,8-dihydropterin. 7,8-Dihydroneopterin <=> Glycolaldehyde + 6-(Hydroxymethyl)-7,8-dihydropterin (R03504, EC 4.1.2.25). Catalysed by 7,8-dihydroneopterin aldolase/epimerase/oxygenase: PSM36_2767.
(8) 6-(Hydroxymethyl)-7,8-dihydropterin <=> 6-Hydroxymethyl-7,8-dihydropterin diphosphate. ATP + 6-(Hydroxymethyl)-7,8-dihydropterin <=> AMP + 6-Hydroxymethyl-7,8-dihydropterin diphosphate (R03503, EC 2.7.6.3). Catalysed by 2-amino-4-hydroxy-6-hydroxymethyldihydropteridine diphosphokinase: PSM36_1833, PSM36_2082.
(9) From the product of step 7: 6-(Hydroxymethyl)-7,8-dihydropterin <=> Dihydropteroate. 6-(Hydroxymethyl)-7,8-dihydropterin + 4-Aminobenzoate <=> Dihydropteroate + H2O (R03066, EC 2.5.1.15). Catalysed by dihydropteroate synthase: PSM36_0349.
(10) From the product of step 8: 6-Hydroxymethyl-7,8-dihydropterin diphosphate <=> Dihydropteroate. 6-Hydroxymethyl-7,8-dihydropterin diphosphate + 4-Aminobenzoate <=> Diphosphate + Dihydropteroate (R03067, EC 2.5.1.15). Catalysed by dihydropteroate synthase: PSM36_0349.
(11) Dihydropteroate <=> Dihydrofolate. ATP + Dihydropteroate + L-Glutamate <=> ADP + Orthophosphate + Dihydrofolate (R02237, EC 6.3.2.12, 6.3.2.17). Catalysed by dihydrofolate synthase / folylpolyglutamate synthase: PSM36_2004.
(12) Dihydrofolate <=> Tetrahydrofolate. Tetrahydrofolate + NAD+ <=> Dihydrofolate + NADH + H+ (R00936, EC 1.5.1.3). Catalysed by dihydrofolate reductase: PSM36_2009. Alternatively: Tetrahydrofolate + NADP+ <=> Dihydrofolate + NADPH + H+ (R00939, EC 1.5.1.3). Catalysed by dihydrofolate reductase: PSM36_2009.

[Pentose phosphate pathway (Pentose phosphate cycle) (module M00004, complete in this genome)]
(1) beta-D-Glucose 6-phosphate <=> D-Glucono-1,5-lactone 6-phosphate. beta-D-Glucose 6-phosphate + NADP+ <=> D-Glucono-1,5-lactone 6-phosphate + NADPH + H+ (R02736, EC 1.1.1.363, 1.1.1.49). Catalysed by glucose-6-phosphate 1-dehydrogenase: zwf (PSM36_2754). Alternatively: beta-D-Glucose 6-phosphate + NAD+ <=> D-Glucono-1,5-lactone 6-phosphate + NADH + H+ (R10907, EC 1.1.1.363). Catalysed by glucose-6-phosphate 1-dehydrogenase: zwf.
(2) D-Glucono-1,5-lactone 6-phosphate <=> 6-Phospho-D-gluconate. D-Glucono-1,5-lactone 6-phosphate + H2O <=> 6-Phospho-D-gluconate (R02035, EC 3.1.1.31). Catalysed by 6-phosphogluconolactonase: PSM36_2755; 6-phosphogluconolactonase: PSM36_2049.
(3) 6-Phospho-D-gluconate <=> D-Ribulose 5-phosphate. 6-Phospho-D-gluconate + NADP+ <=> D-Ribulose 5-phosphate + CO2 + NADPH + H+ (R01528, EC 1.1.1.44). Catalysed by 6-phosphogluconate dehydrogenase: gnd (PSM36_3417). Alternatively: 6-Phospho-D-gluconate + NAD+ <=> D-Ribulose 5-phosphate + CO2 + NADH + H+ (R10221, EC 1.1.1.343). Catalysed by 6-phosphogluconate dehydrogenase: gnd.
(4) D-Ribulose 5-phosphate <=> D-Xylulose 5-phosphate (R01529, EC 5.1.3.1). Catalysed by ribulose-phosphate 3-epimerase: rpe (PSM36_0363).
(5) From the product of step 3: D-Ribulose 5-phosphate <=> D-Ribose 5-phosphate. D-Ribose 5-phosphate <=> D-Ribulose 5-phosphate (R01056, EC 5.3.1.6). Catalysed by ribose 5-phosphate isomerase B: PSM36_1171.
(6) D-Ribose 5-phosphate + D-Xylulose 5-phosphate <=> Sedoheptulose 7-phosphate + D-Glyceraldehyde 3-phosphate. Sedoheptulose 7-phosphate + D-Glyceraldehyde 3-phosphate <=> D-Ribose 5-phosphate + D-Xylulose 5-phosphate (R01641, EC 2.2.1.1). Catalysed by transketolase: PSM36_1170.
(7) Sedoheptulose 7-phosphate + D-Glyceraldehyde 3-phosphate <=> D-Erythrose 4-phosphate + D-Fructose 6-phosphate (R08575, EC 2.2.1.2). Catalysed by transaldolase: tal (PSM36_2176).
(8) D-Erythrose 4-phosphate + D-Xylulose 5-phosphate <=> D-Fructose 6-phosphate + D-Glyceraldehyde 3-phosphate. D-Fructose 6-phosphate + D-Glyceraldehyde 3-phosphate <=> D-Erythrose 4-phosphate + D-Xylulose 5-phosphate (R01067, EC 2.2.1.1). Catalysed by transketolase: PSM36_1170.
(9) D-Fructose 6-phosphate <=> alpha-D-Glucose 6-phosphate. alpha-D-Glucose 6-phosphate <=> D-Fructose 6-phosphate (R13199, EC 5.3.1.9). Catalysed by glucose-6-phosphate isomerase: pgi (PSM36_3034).
(10) alpha-D-Glucose 6-phosphate <=> beta-D-Glucose 6-phosphate (R02739, EC 5.3.1.9). Catalysed by glucose-6-phosphate isomerase: pgi.

[Valine/isoleucine biosynthesis, pyruvate => valine / 2-oxobutanoate => isoleucine (module M00019, complete in this genome)]
(1) Pyruvate <=> (S)-2-Acetolactate. (S)-2-Acetolactate + CO2 <=> 2 Pyruvate (R00226, EC 2.2.1.6). Catalysed by acetolactate synthase I/II/III large subunit: ilvB (PSM36_0868); acetolactate synthase I/III small subunit: PSM36_0869.
(2) (S)-2-Acetolactate <=> 3-Hydroxy-3-methyl-2-oxobutanoic acid (R05071, EC 1.1.1.86). Catalysed by ketol-acid reductoisomerase: ilv-2 (PSM36_0870).
(3) 3-Hydroxy-3-methyl-2-oxobutanoic acid => (R)-2,3-Dihydroxy-3-methylbutanoate. (R)-2,3-Dihydroxy-3-methylbutanoate + NADP+ <=> 3-Hydroxy-3-methyl-2-oxobutanoic acid + NADPH + H+ (R04440, EC 1.1.1.86). Catalysed by ketol-acid reductoisomerase: ilv-2.
- Alternative to steps 2-3: (S)-2-Acetolactate => (R)-2,3-Dihydroxy-3-methylbutanoate. (R)-2,3-Dihydroxy-3-methylbutanoate + NADP+ <=> (S)-2-Acetolactate + NADPH + H+ (R04439, EC 1.1.1.86). Catalysed by ketol-acid reductoisomerase: ilv-2.
(4) (R)-2,3-Dihydroxy-3-methylbutanoate <=> 3-Methyl-2-oxobutanoic acid. (R)-2,3-Dihydroxy-3-methylbutanoate <=> 3-Methyl-2-oxobutanoic acid + H2O (R04441, EC 4.2.1.9). Catalysed by dihydroxy-acid dehydratase: ilvD (PSM36_0867).
(5) 3-Methyl-2-oxobutanoic acid <=> L-Valine. L-Valine + 2-Oxoglutarate <=> 3-Methyl-2-oxobutanoic acid + L-Glutamate (R01214, EC 2.6.1.42). Catalysed by branched-chain amino acid aminotransferase: ilvE (PSM36_3478).
(6) New starting compound: 2-Oxobutanoate <=> (S)-2-Aceto-2-hydroxybutanoate. Pyruvate + 2-Oxobutanoate <=> (S)-2-Aceto-2-hydroxybutanoate + CO2 (R08648, EC 2.2.1.6). Catalysed by acetolactate synthase I/II/III large subunit: ilvB; acetolactate synthase I/III small subunit: PSM36_0869.
(7) (S)-2-Aceto-2-hydroxybutanoate <=> (R)-3-Hydroxy-3-methyl-2-oxopentanoate (R05069, EC 1.1.1.86). Catalysed by ketol-acid reductoisomerase: ilv-2.
(8) (R)-3-Hydroxy-3-methyl-2-oxopentanoate => (R)-2,3-Dihydroxy-3-methylpentanoate. (R)-2,3-Dihydroxy-3-methylpentanoate + NADP+ <=> (R)-3-Hydroxy-3-methyl-2-oxopentanoate + NADPH + H+ (R05068, EC 1.1.1.86). Catalysed by ketol-acid reductoisomerase: ilv-2.
(9) (R)-2,3-Dihydroxy-3-methylpentanoate <=> (S)-3-Methyl-2-oxopentanoic acid. (R)-2,3-Dihydroxy-3-methylpentanoate <=> (S)-3-Methyl-2-oxopentanoic acid + H2O (R05070, EC 4.2.1.9). Catalysed by dihydroxy-acid dehydratase: ilvD.
(10) (S)-3-Methyl-2-oxopentanoic acid <=> L-Isoleucine. L-Isoleucine + 2-Oxoglutarate <=> (S)-3-Methyl-2-oxopentanoic acid + L-Glutamate (R02199, EC 2.6.1.42). Catalysed by branched-chain amino acid aminotransferase: ilvE.

[Histidine biosynthesis, PRPP => histidine (module M00026, complete in this genome)]
(1) 5-Phospho-alpha-D-ribose 1-diphosphate <=> 1-(5-Phospho-D-ribosyl)-ATP. 1-(5-Phospho-D-ribosyl)-ATP + Diphosphate <=> ATP + 5-Phospho-alpha-D-ribose 1-diphosphate (R01071, EC 2.4.2.17). Catalysed by ATP phosphoribosyltransferase: hisG (PSM36_2099).
(2) 1-(5-Phospho-D-ribosyl)-ATP <=> Phosphoribosyl-AMP. 1-(5-Phospho-D-ribosyl)-ATP + H2O <=> Phosphoribosyl-AMP + Diphosphate (R04035, EC 3.6.1.31). Catalysed by phosphoribosyl-AMP cyclohydrolase / phosphoribosyl-ATP pyrophosphohydrolase: hisI (PSM36_2106).
(3) Phosphoribosyl-AMP <=> 5-(5-Phospho-D-ribosylaminoformimino)-1-(5-phosphoribosyl)-imidazole-4-carboxamide. Phosphoribosyl-AMP + H2O <=> 5-(5-Phospho-D-ribosylaminoformimino)-1-(5-phosphoribosyl)-imidazole-4-carboxamide (R04037, EC 3.5.4.19). Catalysed by phosphoribosyl-AMP cyclohydrolase / phosphoribosyl-ATP pyrophosphohydrolase: hisI.
(4) 5-(5-Phospho-D-ribosylaminoformimino)-1-(5-phosphoribosyl)-imidazole-4-carboxamide <=> N-(5'-Phospho-D-1'-ribulosylformimino)-5-amino-1-(5''-phospho-D-ribosyl)-4-imidazolecarboxamide (R04640, EC 5.3.1.16). Catalysed by phosphoribosylformimino-5-aminoimidazole carboxamide ribotide isomerase: hisA (PSM36_2104).
(5) N-(5'-Phospho-D-1'-ribulosylformimino)-5-amino-1-(5''-phospho-D-ribosyl)-4-imidazolecarboxamide <=> D-erythro-1-(Imidazol-4-yl)glycerol 3-phosphate. N-(5'-Phospho-D-1'-ribulosylformimino)-5-amino-1-(5''-phospho-D-ribosyl)-4-imidazolecarboxamide + L-Glutamine <=> D-erythro-1-(Imidazol-4-yl)glycerol 3-phosphate + 1-(5'-Phosphoribosyl)-5-amino-4-imidazolecarboxamide + L-Glutamate (R04558, EC 4.3.2.10). Catalysed by imidazole glycerol-phosphate synthase subunit HisF: hisF (PSM36_2105); imidazole glycerol-phosphate synthase subunit HisH: hisH (PSM36_2103).
(6) D-erythro-1-(Imidazol-4-yl)glycerol 3-phosphate <=> 3-(Imidazol-4-yl)-2-oxopropyl phosphate. D-erythro-1-(Imidazol-4-yl)glycerol 3-phosphate <=> 3-(Imidazol-4-yl)-2-oxopropyl phosphate + H2O (R03457, EC 4.2.1.19). Catalysed by imidazoleglycerol-phosphate dehydratase / histidinol-phosphatase: hisB (PSM36_2102).
(7) 3-(Imidazol-4-yl)-2-oxopropyl phosphate <=> L-Histidinol phosphate. L-Histidinol phosphate + 2-Oxoglutarate <=> 3-(Imidazol-4-yl)-2-oxopropyl phosphate + L-Glutamate (R03243, EC 2.6.1.9). Catalysed by histidinol-phosphate aminotransferase: hisC (PSM36_2101).
(8) L-Histidinol phosphate <=> L-Histidinol. L-Histidinol phosphate + H2O <=> L-Histidinol + Orthophosphate (R03013, EC 3.1.3.15). Catalysed by imidazoleglycerol-phosphate dehydratase / histidinol-phosphatase: hisB.
(9) L-Histidinol <=> L-Histidinal. L-Histidinol + NAD+ <=> L-Histidinal + NADH + H+ (R03012, EC 1.1.1.23). Catalysed by histidinol dehydrogenase: hisD (PSM36_2100).
(10) L-Histidinal <=> L-Histidine. L-Histidinal + H2O + NAD+ <=> L-Histidine + NADH + H+ (R01163, EC 1.1.1.23). Catalysed by histidinol dehydrogenase: hisD.

[Glycolysis (Embden-Meyerhof pathway), glucose => pyruvate (module M00001, complete in this genome)]
(1) alpha-D-Glucose <=> alpha-D-Glucose 6-phosphate. ATP + alpha-D-Glucose <=> ADP + alpha-D-Glucose 6-phosphate (R01786, EC 2.7.1.2). Catalysed by glucokinase: PSM36_1043, PSM36_1295, PSM36_2015, PSM36_3467.
(2) alpha-D-Glucose 6-phosphate <=> D-Fructose 6-phosphate. Reaction R13199 (pgi), as in step 9 of module M00004.
(3) D-Fructose 6-phosphate <=> D-Fructose 1,6-bisphosphate. ATP + D-Fructose 6-phosphate <=> ADP + D-Fructose 1,6-bisphosphate (R00756, EC 2.7.1.11). Catalysed by 6-phosphofructokinase 1: pfkA3 (PSM36_2139); ATP-dependent phosphofructokinase / diphosphate-dependent phosphofructokinase: pfkA1 (PSM36_0256).
(4) D-Fructose 1,6-bisphosphate <=> Glycerone phosphate + D-Glyceraldehyde 3-phosphate (R01068, EC 4.1.2.13). Catalysed by fructose-bisphosphate aldolase, class II: fba (PSM36_1889); fructose-bisphosphate aldolase, class I: fbaB (PSM36_0641).
(5) Glycerone phosphate <=> D-Glyceraldehyde 3-phosphate. D-Glyceraldehyde 3-phosphate <=> Glycerone phosphate (R01015, EC 5.3.1.1). Catalysed by triosephosphate isomerase (TIM): tpiA (PSM36_2406).
(6) D-Glyceraldehyde 3-phosphate <=> 3-Phospho-D-glyceroyl phosphate. D-Glyceraldehyde 3-phosphate + Orthophosphate + NAD+ <=> 3-Phospho-D-glyceroyl phosphate + NADH + H+ (R01061, EC 1.2.1.12). Catalysed by glyceraldehyde 3-phosphate dehydrogenase (phosphorylating): PSM36_1521.
(7) 3-Phospho-D-glyceroyl phosphate <=> 3-Phospho-D-glycerate. ATP + 3-Phospho-D-glycerate <=> ADP + 3-Phospho-D-glyceroyl phosphate (R01512, EC 2.7.2.3). Catalysed by phosphoglycerate kinase: pgk (PSM36_0542).
(8) 3-Phospho-D-glycerate <=> 2-Phospho-D-glycerate. 2-Phospho-D-glycerate <=> 3-Phospho-D-glycerate (R01518, EC 5.4.2.11, 5.4.2.12). Catalysed by 2,3-bisphosphoglycerate-dependent phosphoglycerate mutase: gpmA (PSM36_3384); 2,3-bisphosphoglycerate-independent phosphoglycerate mutase: apgM (PSM36_0077).
(9) 2-Phospho-D-glycerate <=> Phosphoenolpyruvate. 2-Phospho-D-glycerate <=> Phosphoenolpyruvate + H2O (R00658, EC 4.2.1.11). Catalysed by enolase 1/2/3: eno (PSM36_2904).
(10) Phosphoenolpyruvate <=> Pyruvate. ATP + Pyruvate <=> ADP + Phosphoenolpyruvate (R00200, EC 2.7.1.40). Catalysed by pyruvate kinase: pyk (PSM36_0573).

[Cobalamin biosynthesis, cobyrinate a,c-diamide => cobalamin (module M00122, complete in this genome)]
(1) Cob(II)yrinate a,c diamide <=> Adenosyl cobyrinate a,c diamide. 2 ATP + 2 Cob(II)yrinate a,c diamide + [Reduced NADPH---hemoprotein reductase] <=> 2 Triphosphate + 2 Adenosyl cobyrinate a,c diamide + [Oxidized NADPH---hemoprotein reductase] (R12184, EC 2.5.1.17). Catalysed by cob(I)alamin adenosyltransferase: PSM36_3372; cob(I)alamin adenosyltransferase: PSM36_1130.
(2) Adenosyl cobyrinate a,c diamide <=> Adenosyl cobyrinate hexaamide. Adenosyl cobyrinate a,c diamide + 4 L-Glutamine + 4 ATP + 4 H2O <=> Adenosyl cobyrinate hexaamide + 4 L-Glutamate + 4 Orthophosphate + 4 ADP (R05225, EC 6.3.5.10). Catalysed by adenosylcobyric acid synthase: cobQ (PSM36_1122).
(3) Adenosyl cobyrinate hexaamide <=> Adenosyl cobinamide. ATP + Adenosyl cobyrinate hexaamide + (R)-1-Aminopropan-2-ol <=> ADP + Orthophosphate + Adenosyl cobinamide (R07302, EC 6.3.1.10). Catalysed by adenosylcobinamide-phosphate synthase: PSM36_1120.
(4) Adenosyl cobinamide <=> Adenosyl cobinamide phosphate. Adenosyl cobinamide + ATP <=> Adenosyl cobinamide phosphate + ADP (R05221, EC 2.7.1.156). Catalysed by adenosylcobinamide kinase / adenosylcobinamide-phosphate guanylyltransferase: PSM36_1126. Alternatively: Adenosyl cobinamide + GTP <=> Adenosyl cobinamide phosphate + GDP (R06558, EC 2.7.1.156). Catalysed by adenosylcobinamide kinase / adenosylcobinamide-phosphate guanylyltransferase: PSM36_1126.
- Alternative to steps 3-4: Adenosyl cobyrinate hexaamide <=> Adenosyl cobinamide phosphate. Adenosyl cobyrinate hexaamide + D-1-Aminopropan-2-ol O-phosphate + ATP <=> Adenosyl cobinamide phosphate + ADP + Orthophosphate (R06529, EC 6.3.1.10). Catalysed by adenosylcobinamide-phosphate synthase: PSM36_1120.
(5) Adenosyl cobinamide phosphate <=> Adenosine-GDP-cobinamide. Adenosyl cobinamide phosphate + GTP <=> Adenosine-GDP-cobinamide + Diphosphate (R05222, EC 2.7.7.62). Catalysed by adenosylcobinamide kinase / adenosylcobinamide-phosphate guanylyltransferase: PSM36_1126.
(6) New starting compound: Dimethylbenzimidazole <=> N1-(5-Phospho-alpha-D-ribosyl)-5,6-dimethylbenzimidazole. Nicotinate D-ribonucleotide + Dimethylbenzimidazole <=> Nicotinate + N1-(5-Phospho-alpha-D-ribosyl)-5,6-dimethylbenzimidazole + H+ (R04148, EC 2.4.2.21). Catalysed by nicotinate-nucleotide--dimethylbenzimidazole phosphoribosyltransferase: cobT (PSM36_1125).
(7) N1-(5-Phospho-alpha-D-ribosyl)-5,6-dimethylbenzimidazole <=> alpha-Ribazole. N1-(5-Phospho-alpha-D-ribosyl)-5,6-dimethylbenzimidazole + H2O <=> alpha-Ribazole + Orthophosphate (R04594, EC 3.1.3.73). Catalysed by alpha-ribazole phosphatase: PSM36_1123.
(8) Adenosine-GDP-cobinamide + alpha-Ribazole <=> Cobamide coenzyme. Cobamide coenzyme + GMP <=> Adenosine-GDP-cobinamide + alpha-Ribazole (R05223, EC 2.7.8.26). Catalysed by adenosylcobinamide-GDP ribazoletransferase: PSM36_1124.

[Lysine biosynthesis, DAP aminotransferase pathway, aspartate => lysine (module M00527, complete in this genome)]
(1) L-Aspartate <=> 4-Phospho-L-aspartate. ATP + L-Aspartate <=> ADP + 4-Phospho-L-aspartate (R00480, EC 2.7.2.4). Catalysed by aspartate kinase: PSM36_3285; bifunctional aspartokinase / homoserine dehydrogenase 1: thrA (PSM36_0078).
(2) 4-Phospho-L-aspartate <=> L-Aspartate 4-semialdehyde. L-Aspartate 4-semialdehyde + Orthophosphate + NADP+ <=> 4-Phospho-L-aspartate + NADPH + H+ (R02291, EC 1.2.1.11). Catalysed by aspartate-semialdehyde dehydrogenase: asd (PSM36_0289).
